HOT1A3_Union_gapfill_model_SEED_model (wosnat/HOT1A3-model): Galactose metabolism
Organism: an organism or community that the file does not name
25 reactions and 16 genes.
The model file names no subsystems; reactions are grouped by the subsystem or pathway that their identifiers have in BiGG, VMH, KEGG or MetaCyc, so a group may be only a fragment of its pathway.

1. 3 O alpha D Galactosyl 1D myo inositol galactohydrolase, EC 3.2.1.22
   H2O + Galactinol <-> Galactose + L-Inositol  (cytosol_0)
   Genes: ACZ81_RS01000

2. D-Galactose:oxygen 6-oxidoreductase, EC 1.1.3.9
   H2O + O2 + Galactose -> H2O2 + H+ + D-Galactonate  (cytosol_0)
   Genes: ACZ81_RS12345

3. D-Galactonate hydro-lyase, EC 4.2.1.6
   D-Galactonate -> H2O + 2-Dehydro-3-deoxy-D-galactonate  (cytosol_0)
   Genes: ACZ81_RS03220

4. D-Galactono-1,4-lactone hydroxyacylhydrolase, EC 3.1.1.25
   H2O + D-Galactono-1,4-lactone <-> H+ + D-Galactonate  (cytosol_0)
   Genes: ACZ81_RS07285 or ACZ81_RS18745

5. Epimelibiose galactohydrolase, EC 3.2.1.22
   H2O + Epimelibiose <-> Galactose + D-Mannose  (cytosol_0)
   Genes: ACZ81_RS01000

6. melibiose galactohydrolase, EC 3.2.1.22
   H2O + Melibiose <-> D-Glucose + Galactose  (cytosol_0)
   Genes: ACZ81_RS01000

7. Galactosylglycerol galactohydrolase, EC 3.2.1.22
   H2O + Galactosylglycerol <-> Glycerol + Galactose  (cytosol_0)
   Genes: ACZ81_RS01000

8. ATP:D-galactose 1-phosphotransferase, EC 2.7.1.6
   ATP + Galactose -> ADP + H+ + D-Galactose 1-phosphate  (cytosol_0)
   Genes: ACZ81_RS00975

9. UTP alpha D galactose 1 phosphate uridylyltransferase, EC 2.7.7.10
   UTP + D-Galactose 1-phosphate -> PPi + UDP-galactose  (cytosol_0)
   Genes: ACZ81_RS00970

10. UDPglucose 4-epimerase, EC 5.1.3.2
   UDP-glucose <-> UDP-galactose  (cytosol_0)
   Genes: ACZ81_RS04670

11. UDPglucose:alpha-D-galactose-1-phosphate uridylyltransferase, EC 2.7.7.12
   UDP-glucose + D-Galactose 1-phosphate <-> UDP-galactose + Glucose-1-phosphate  (cytosol_0)
   Genes: ACZ81_RS00970

12. Melibiitol galactohydrolase, EC 3.2.1.22
   H2O + Melibiitol <-> Galactose + Sorbitol  (cytosol_0)
   Genes: ACZ81_RS01000

13. N-Acetyl-D-galactosamine 6-phosphate amidohydrolase, EC 3.5.1.25
   H2O + N-Acetyl-D-galactosamine 6-phosphate <-> Acetate + D-Galactosamine 6-phosphate  (cytosol_0)
   Genes: ACZ81_RS04195 or ACZ81_RS14480

14. rxn11877, EC 5.3.1.-
   H2O + D-Galactosamine 6-phosphate <-> NH3 + H+ + D-Tagatose 6-phosphate  (cytosol_0)
   Genes: ACZ81_RS11880

15. ATP:D-tagatose-6-phosphate 1-phosphotransferase, EC 2.7.1.11, 2.7.1.144, 2.7.1.56
   ATP + D-Tagatose 6-phosphate <-> ADP + H+ + D-Tagatose 1,6-biphosphate  (cytosol_0)
   Genes: ACZ81_RS00975 or ACZ81_RS07315 or ACZ81_RS10020

16. ITP:D-Tagatose 6-phosphate 1-phosphotransferase, EC 2.7.1.11
   ITP + D-Tagatose 6-phosphate <-> H+ + IDP + D-Tagatose 1,6-biphosphate  (cytosol_0)
   Genes: ACZ81_RS10020

17. UTP:D-Tagatose 6-phosphate 1-phosphotransferase, EC 2.7.1.11
   UTP + D-Tagatose 6-phosphate -> UDP + H+ + D-Tagatose 1,6-biphosphate  (cytosol_0)
   Genes: ACZ81_RS10020

18. CTP:D-Tagatose 6-phosphate 1-phosphotransferase, EC 2.7.1.11
   CTP + D-Tagatose 6-phosphate -> H+ + CDP + D-Tagatose 1,6-biphosphate  (cytosol_0)
   Genes: ACZ81_RS10020

19. a-galactosidase (stachyose), EC 3.2.1.22
   H2O + Stachyose -> Galactose + Melitose  (cytosol_0)
   Genes: ACZ81_RS01000

20. Raffinose galactohydrolase, EC 3.2.1.22
   H2O + Melitose -> Sucrose + Galactose  (cytosol_0)
   Genes: ACZ81_RS01000

21. sucrose glucohydrolase, EC 3.2.1.10, 3.2.1.20, 3.2.1.48
   H2O + Sucrose -> D-Glucose + D-Fructose  (cytosol_0)
   Genes: ACZ81_RS14000

22. 2 dehydro 3 deoxy D galactonate 6 phosphate D glyceraldehyde 3 phosphate lyase pyruvate forming, EC 4.1.2.21, 4.1.2.55
   2-Dehydro-3-deoxy-D-galactonate 6-phosphate <-> Pyruvate + Glyceraldehyde3-phosphate  (cytosol_0)
   Genes: ACZ81_RS03295

23. rxn03838, EC 3.2.1.22
   H2O + Manninotriose -> Galactose + Melibiose  (cytosol_0)
   Genes: ACZ81_RS01000

24. ATP:D-galactose 1-phosphotransferase, EC 2.7.1.6
   ATP + alpha-D-Galactose -> ADP + H+ + D-Galactose 1-phosphate  (cytosol_0)
   Genes: ACZ81_RS00975

25. Lactose galactohydrolase, EC 3.2.1.108
   H2O + beta-Lactose -> beta D-Galactose + ALPHA-D-GLUCOSE  (cytosol_0)
   Genes: ACZ81_RS01185

Genes: ACZ81_RS00975, ACZ81_RS07315, ACZ81_RS10020, ACZ81_RS01000, ACZ81_RS12345, ACZ81_RS03220, ACZ81_RS04670, ACZ81_RS14000, ACZ81_RS11880, ACZ81_RS00970, ACZ81_RS04195, ACZ81_RS14480, ACZ81_RS07285, ACZ81_RS18745, ACZ81_RS03295, ACZ81_RS01185